De Novo Triacylglycerol Biosynthesis TG(22:1(13Z)/24:1(15Z)/24:1(15Z)) (SMP0092340, PW093361)

Organism: Rattus norvegicus
Category: Metabolic

Summary:
A triglyceride (TG, triacylglycerol, TAG, or triacylglyceride) is an ester derived from glycerol and three fatty acids. Triglycerides are the main constituents of body fat in humans and other animals, as well as vegetable fat. They are also present in the blood to enable the bidirectional transference of adipose fat and blood glucose from the liver, and are a major component of human skin oils (Wikipedia). De novo biosynthesis of triglycerides is also known as the phosphatidic acid pathway, and it is mainly associated with the liver and adipose tissue. All membrane-localized enzymes are coloured dark green in the image. First, dihydroxyacetone phosphate (or glycerone phosphate) from glycolysis is used by the cytosolic enzyme glycerol-3-phosphate dehydrogenase [NAD(+)] to synthesize sn-glycerol 3-phosphate. Second, the mitochondrial outer membrane enzyme glycerol-3-phosphate acyltransferase esterifies an acyl-group to the sn-1 position of sn-glycerol 3-phosphate to form 1-acyl-sn-glycerol 3-phosphate (lysophosphatidic acid or LPA). The next three steps are localized to the endoplasmic reticulum membrane. The enzyme 1-acyl-sn-glycerol-3-phosphate acyltransferase converts LPA into phosphatidic acid (1,2-diacyl-sn-glycerol 3-phosphate) by esterifying an acyl-group to the sn-2 position of the glycerol backbone. Next, magnesium-dependent phosphatidate phosphatase catalyzes the conversion of phosphatidic acid into diacylglycerol. Last, the enzyme diacylglycerol O-acyltransferase synthesizes triacylglycerol from diacylglycerol and a fatty acyl-CoA.

Reactions:
1. NADH + Dihydroxyacetone phosphate + Hydrogen Ion => NAD + Glycerol 3-phosphate; catalyst: Glycerol-3-phosphate dehydrogenase [NAD(+)], cytoplasmic (Gpd1l)
2. Glycerol 3-phosphate + Erucoyl-CoA => Coenzyme A + LPA(22:1(13Z)/0:0); catalyst: Glycerol-3-phosphate acyltransferase 2, mitochondrial (Gpat2)
3. Transport: LPA(22:1(13Z)/0:0) [Mitochondrial Outer Membrane] => LPA(22:1(13Z)/0:0) [Endoplasmic Reticulum Membrane]
4. LPA(22:1(13Z)/0:0) + Nervonoyl-CoA => Coenzyme A + PA(22:1(13Z)/24:1(15Z)); catalyst: 1-acylglycerol-3-phosphate O-acyltransferase 1
5. Water + PA(22:1(13Z)/24:1(15Z)) => DG(22:1(13Z)/24:1(15Z)/0:0) + Phosphate; catalyst: Lipin 2
6. DG(22:1(13Z)/24:1(15Z)/0:0) + Nervonoyl-CoA => Coenzyme A + TG(22:1(13Z)/24:1(15Z)/24:1(15Z)); catalyst: Diacylglycerol O-acyltransferase (Dgat1)

Linked pathways:
Glycolysis via Dihydroxyacetone phosphate

Proteins:
Glycerol-3-phosphate dehydrogenase [NAD(+)] (Gpd1l, D3ZAP9); Glycerol-3-phosphate acyltransferase 2, mitochondrial (Gpat2, D3ZI76); 1-acylglycerol-3-phosphate O-acyltransferase 1; Lipin 2; Diacylglycerol O-acyltransferase 1 (Dgat1, Q9ERM3)

Metabolites:
Coenzyme A; DG(22:1(13Z)/24:1(15Z)/0:0); Dihydroxyacetone phosphate; Erucoyl-CoA; Glycerol 3-phosphate; Hydrogen Ion; LPA(22:1(13Z)/0:0); NAD; NADH; Nervonoyl-CoA; PA(22:1(13Z)/24:1(15Z)); Phosphate; TG(22:1(13Z)/24:1(15Z)/24:1(15Z)); Water